Amino sugar and nucleotide sugar metabolism in Acetobacter senegalensis
Subsystem of KBase model GCF_001499615.1, a genome-scale metabolic model of Acetobacter senegalensis. It holds 10 reactions and 10 genes.
The model file names no subsystems; reactions are grouped by the subsystem or pathway that their identifiers have in BiGG, VMH, KEGG or MetaCyc, so a group may be only a fragment of its pathway.

- H2O + N-Acetyl-D-glucosamine 6-phosphate <=> Acetate + D-Glucosamine phosphate in the cytosol. N-Acetyl-D-glucosamine-6-phosphate amidohydrolase (EC 3.5.1.25), encoded by nagA [ASN_RS06800]. KEGG R02059.
- H2O + D-Glucosamine phosphate => NH3 + D-fructose-6-phosphate in the cytosol. D-glucosamine-6-phosphate aminohydrolase (ketol isomerizing) (EC 3.5.99.6), encoded by nagB [ASN_RS04650]. KEGG R00765.
- D-Glucosamine1-phosphate <=> D-Glucosamine phosphate in the cytosol. D-Glucosamine 1-phosphate 1,6-phosphomutase (EC 5.4.2.10), encoded by glmM [ASN_RS07460]. KEGG R02060.
- NADP + UDP-MurNAc <=> NADPH + H+ + UDP-N-acetylglucosamine enolpyruvate in the cytosol. UDP-N-acetylmuramate:NADP+ oxidoreductase (EC 1.1.1.158, 1.3.1.98), encoded by murB [ASN_RS02445]. KEGG R03192.
- UDP-N-acetylglucosamine + Phosphoenolpyruvate <=> Phosphate + UDP-N-acetylglucosamine enolpyruvate in the cytosol. Phosphoenolpyruvate:UDP-N-acetyl-D-glucosamine 1-carboxyvinyl-transferase (EC 2.5.1.7), encoded by murA [ASN_RS09160]. KEGG R00660.
- H2O + Chitobiose => 2 N-Acetyl-D-glucosamine in the cytosol. chitobiose N-acetylglucosaminohydrolase (EC 3.2.1.52), encoded by ASN_RS04655. KEGG R00022.
- N-Acetyl-D-glucosamine <=> N-Acetyl-D-mannosamine in the cytosol. N-acetyl-D-glucosamine 2-epimerase (EC 2.7.1.59, 5.1.3.8), encoded by ASN_RS02330. KEGG R01207.
- Acetyl-CoA + D-Glucosamine1-phosphate => CoA + H+ + N-Acetyl-D-glucosamine1-phosphate in the cytosol. Acetyl-CoA:D-glucosamine-1-phosphate N-acetyltransferase (EC 2.3.1.157), encoded by glmU [ASN_RS14305]. KEGG R05332.
- UTP + N-Acetyl-D-glucosamine1-phosphate <=> PPi + UDP-N-acetylglucosamine in the cytosol. UTP:N-acetyl-alpha-D-glucosamine-1-phosphate uridylyltransferase (EC 2.7.7.23), encoded by glmU [ASN_RS14305]. KEGG R00416.
- UDP-N-acetylglucosamine <=> UDP-N-acetyl-D-galactosamine in the cytosol. UDP-N-acetyl-D-glucosamine 4-epimerase (EC 5.1.3.2, 5.1.3.7), encoded by galE [ASN_RS01090] and ASN_RS10445. KEGG R00418.

Genes: galE, ASN_RS10445, nagA, nagB, murB, murA, ASN_RS04655, glmU, ASN_RS02330, glmM